miBC2022_Adlercreutzia_murintestinalis_DSM112345-draft (thh32/MiMiC2): formaldehyde assimilation I (serine pathway)
Organism: an organism or community that the file does not name
3 reactions and 2 genes.

- 2-Phospho-D-glycerate <-> H2O + Phosphoenolpyruvate in the cytosol. 2-phospho-D-glycerate hydro-lyase (phosphoenolpyruvate-forming) (EC 4.2.1.11), encoded by NODE_2_length_128759_cov_15.094683_75521_76810.
- 2-Phospho-D-glycerate <-> 3-Phosphoglycerate in the cytosol. 2-Phospho-D-glycerate 2,3-phosphomutase (EC 5.4.2.12), encoded by NODE_15_length_57909_cov_14.628095_55764_57290.
- 3-Phospho-D-erythronate <-> H2O + Phosphoenol-4-deoxy-3-tetrulosonate in the cytosol. 3-Phospho-D-erythronate hydro-lyase (EC 4.2.1.11), encoded by NODE_2_length_128759_cov_15.094683_75521_76810.

Genes: NODE_2_length_128759_cov_15.094683_75521_76810, NODE_15_length_57909_cov_14.628095_55764_57290